Purine synthesis in Acinetobacter baumannii Naval 72
Subsystem of AGORA2 Acinetobacter baumannii Naval 72, a genome-scale metabolic model of Acinetobacter baumannii Naval 72, version 2.01. It holds 12 reactions and 11 genes.

1. adenylsuccinate lyase (ADSL1r), EC 4.3.2.2
   N6-(1,2-Dicarboxyethyl)-AMP <=> AMP + Fumarate  (cytosol)
   Genes: ACINNAV72_RS15175

2. adenylosuccinate lyase (ADSL2r), EC 4.3.2.2
   (S)-2-[5-Amino-1-(5-phospho-D-ribosyl)imidazole-4-carboxamido]succinate <=> 5-Amino-1-(5-Phospho-D-ribosyl)imidazole-4-carboxamide + Fumarate  (cytosol)
   Genes: ACINNAV72_RS15175

3. Phosphoribosylaminoimidazolecarboxamide Formyltransferase (AICART), EC 2.1.2.3
   10-Formyltetrahydrofolate + 5-Amino-1-(5-Phospho-D-ribosyl)imidazole-4-carboxamide <=> 5-Formamido-1-(5-phospho-D-ribosyl)imidazole-4-carboxamide + 5,6,7,8-Tetrahydrofolate  (cytosol)
   Genes: 903908.3.710_12.peg

4. IMP Cyclohydrolase (IMPC), EC 2.1.2.3, 3.5.4.10
   Water + IMP <=> 5-Formamido-1-(5-phospho-D-ribosyl)imidazole-4-carboxamide  (cytosol)
   Genes: 903908.3.710_12.peg

5. Glutamine Phosphoribosyldiphosphate Amidotransferase (GLUPRT), EC 2.4.2.14
   L-glutamine + Water + 5-Phospho-alpha-D-ribose 1-diphosphate => L-glutamate + Diphosphate + 5-Phospho-beta-D-ribosylamine  (cytosol)
   Genes: 903908.3.807.peg

6. phosphoribosylglycinamide synthetase (PRAGS), EC 6.3.4.13
   ATP + Glycine + 5-Phospho-beta-D-ribosylamine => ADP + N1-(5-Phospho-D-ribosyl)glycinamide + proton + hydrogenphosphate  (cytosol)
   Genes: 903908.3.711.peg

7. phosphoribosylglycinamide formyltransferase, irreversible (GARFTi), EC 2.1.2.2
   10-Formyltetrahydrofolate + N1-(5-Phospho-D-ribosyl)glycinamide => N2-Formyl-N1-(5-phospho-D-ribosyl)glycinamide + proton + 5,6,7,8-Tetrahydrofolate  (cytosol)
   Genes: 903908.3.16_4.peg or 903908.3.2033_3.peg

8. Phosphoribosylformylglycinamidine Synthase (PRFGS), EC 6.3.5.3
   ATP + N2-Formyl-N1-(5-phospho-D-ribosyl)glycinamide + L-glutamine + Water => ADP + 2-(Formamido)-N1-(5-phospho-D-ribosyl)acetamidine + L-glutamate + proton + hydrogenphosphate  (cytosol)
   Genes: 903908.3.2058_5_6.peg or 903908.3.2058_5_6.peg

9. phosphoribosylaminoimidazole synthase (PRAIS), EC 6.3.3.1
   ATP + 2-(Formamido)-N1-(5-phospho-D-ribosyl)acetamidine => ADP + 5-amino-1-(5-phospho-D-ribosyl)imidazole + 2 proton + hydrogenphosphate  (cytosol)
   Genes: 903908.3.2034_8.peg

10. Phosphoribosylaminoimidazole carboxylase (AIRC4), EC 4.1.1.21
   5-amino-1-(5-phospho-D-ribosyl)imidazole + ATP + Bicarbonate => 5-amino-1-(5-phospho-D-ribosyl)imidazole-4-carboxylate + ADP + proton + hydrogenphosphate  (cytosol)
   Genes: 903908.3.2283_9.peg

11. phosphoribosylaminoimidazolesuccinocarboxamide synthase (PRASCSi), EC 6.3.2.6
   5-amino-1-(5-phospho-D-ribosyl)imidazole-4-carboxylate + L-aspartate + ATP => (S)-2-[5-Amino-1-(5-phospho-D-ribosyl)imidazole-4-carboxamido]succinate + ADP + proton + hydrogenphosphate  (cytosol)
   Genes: 903908.3.1117_10.peg

12. GAR transformylase-T (GART), EC 2.1.2.-
   ATP + Formate + N1-(5-Phospho-D-ribosyl)glycinamide => ADP + N2-Formyl-N1-(5-phospho-D-ribosyl)glycinamide + proton + hydrogenphosphate  (cytosol)
   Genes: ACINNAV72_RS04610